One subsystem of AGORA2 Staphylococcus aureus M0900, a genome-scale metabolic model of Staphylococcus aureus M0900, version 2.01: 18 reactions and 3 genes.

1. Hydrolysis of L-alanyl-L-aspartate, EC 3.4.11.23
   L-alanyl-L-aspartate + H2O <=> L-alanine + L-aspartate  (cytosol)
   Genes: B469_RS13580 or B469_RS08280 or B469_RS11635

2. Hydrolysis of L-alanyl-L-glutamine, EC 3.4.11.23
   L-alanyl-L-glutamine + H2O <=> L-alanine + L-glutamine  (cytosol)
   Genes: B469_RS13580 or B469_RS08280 or B469_RS11635

3. Hydrolysis of L-alanyl-L-glutamate, EC 3.4.11.23
   L-alanyl-L-glutamate + H2O <=> L-alanine + L-glutamate  (cytosol)
   Genes: B469_RS13580 or B469_RS08280 or B469_RS11635

4. Hydrolysis of L-alanylglycine, EC 3.4.11.23
   L-alanylglycine + H2O <=> L-alanine + Glycine  (cytosol)
   Genes: B469_RS13580 or B469_RS08280 or B469_RS11635

5. Hydrolysis of L-alanyl-L-histidine, EC 3.4.11.23
   L-alanyl-L-histidine + H2O <=> L-alanine + L-histidine  (cytosol)
   Genes: B469_RS13580 or B469_RS08280 or B469_RS11635

6. Hydrolysis of L-alanyl-L-leucine, EC 3.4.11.23
   L-alanyl-L-leucine + H2O <=> L-alanine + L-leucine  (cytosol)
   Genes: B469_RS13580 or B469_RS08280 or B469_RS11635

7. Hydrolysis of L-alanyl-L-threonine, EC 3.4.11.23
   L-alanyl-L-threonine + H2O <=> L-alanine + L-threonine  (cytosol)
   Genes: B469_RS13580 or B469_RS08280 or B469_RS11635

8. Hydrolysis of L-methionyl-L-alanine, EC 3.4.11.23
   H2O + L-methionyl-L-alanine <=> L-alanine + L-methionine  (cytosol)
   Genes: B469_RS13580 or B469_RS08280 or B469_RS11635

9. Hydrolysis of Glycyl-L-methionine, EC 3.4.11.23
   Glycyl-L-methionine + H2O <=> Glycine + L-methionine  (cytosol)
   Genes: B469_RS13580 or B469_RS08280 or B469_RS11635

10. Hydrolysis of Glycyl-L-asparagine, EC 3.4.11.23
   Glycyl-L-asparagine + H2O <=> L-asparagine + Glycine  (cytosol)
   Genes: B469_RS13580 or B469_RS08280 or B469_RS11635

11. Hydrolysis of Glycyl-L-aspartate, EC 3.4.11.23
   Glycyl-L-aspartate + H2O <=> L-aspartate + Glycine  (cytosol)
   Genes: B469_RS13580 or B469_RS08280 or B469_RS11635

12. Hydrolysis of Glycyl-L-glutamine, EC 3.4.11.23
   Glycyl-L-glutamine + H2O <=> L-glutamine + Glycine  (cytosol)
   Genes: B469_RS13580 or B469_RS08280 or B469_RS11635

13. Hydrolysis of Glycyl-L-glutamate, EC 3.4.11.23
   Glycyl-L-glutamate + H2O <=> L-glutamate + Glycine  (cytosol)
   Genes: B469_RS13580 or B469_RS08280 or B469_RS11635

14. Hydrolysis of Glycylleucine, EC 3.4.11.2
   Glycylleucine + H2O <=> Glycine + L-leucine  (cytosol)
   Genes: B469_RS13580 or B469_RS08280 or B469_RS11635

15. Hydrolysis of Glycylphenylalanine, EC 3.4.11.2
   Glycylphenylalanine + H2O <=> Glycine + L-phenylalanine  (cytosol)
   Genes: B469_RS13580 or B469_RS08280 or B469_RS11635

16. Hydrolysis of Prolylglycine, EC 3.4.13.18
   Glycylproline + H2O <=> Glycine + L-proline  (cytosol)
   Genes: B469_RS13580 or B469_RS08280 or B469_RS11635

17. Hydrolysis of Glycyl-L-tyrosine, EC 3.4.11.23
   Glycyl-L-tyrosine + H2O <=> Glycine + L-tyrosine  (cytosol)
   Genes: B469_RS13580 or B469_RS08280 or B469_RS11635

18. Gly-Cys aminopeptidase
   Gly-Cys + H2O => L-cysteine + Glycine  (cytosol)
   Genes: B469_RS13580 or B469_RS08280 or B469_RS11635

Subsystem: Peptide metabolism